One subsystem of AGORA2 Staphylococcus aureus subsp aureus VRS11b, a genome-scale metabolic model of Staphylococcus aureus subsp aureus VRS11b, version 2.01: 8 reactions and 9 genes.

- L-alanine + H2O + NAD+ => H+ + NADH + Ammonium + Pyruvate in the cytosol. L-alanine dehydrogenase (EC 1.4.1.1), encoded by 1116225.3.1360.peg or 1116225.3.1628.peg.
- L-alanine <=> D-alanine in the cytosol. Alanine Racemase (EC 5.1.1.1), encoded by 1116225.3.1967.peg.
- 2 D-alanine + ATP => ADP + D-Alanyl-D-alanine + H+ + phosphate in the cytosol. D-alanine--D-alanine ligase (EC 6.3.2.4), no gene assigned.
- N(omega)-(L-Arginino)succinate <=> L-arginine + Fumarate in the cytosol. Argininosuccinate Lyase (EC 4.3.2.1), encoded by 1116225.3.1824_25.peg or 1116225.3.877_26.peg.
- L-aspartate + ATP + L-citrulline => AMP + N(omega)-(L-Arginino)succinate + H+ + Diphosphate in the cytosol. Argininosuccinate Synthase (EC 6.3.4.5), encoded by 1116225.3.878_23.peg.
- L-aspartate + ATP + L-glutamine + H2O => AMP + L-asparagine + L-glutamate + H+ + Diphosphate in the cytosol. Asparagine Synthase (Glutamine-Hydrolysing) (EC 6.3.5.4), no gene assigned.
- L-asparagine + H2O => L-aspartate + Ammonium in the cytosol. L-Asparagine Amidohydrolase / Cyanoamino Acid Metabolism / Nitrogen Metabolism Ec:3.5.1.1 Ec:3.5.1.38, encoded by 1116225.3.1398_15.peg.
- 2-Oxoglutarate + L-aspartate <=> L-glutamate + Oxaloacetate in the cytosol. Aspartate Transaminase (EC 2.6.1.1), encoded by 1116225.3.117.peg or 1116225.3.1853.peg.

Genes: 1116225.3.1360.peg, 1116225.3.1628.peg, 1116225.3.1967.peg, 1116225.3.1824_25.peg, 1116225.3.877_26.peg, 1116225.3.878_23.peg, 1116225.3.117.peg, 1116225.3.1853.peg, 1116225.3.1398_15.peg

Subsystem: Alanine and aspartate metabolism